# Cardiolipin Biosynthesis CL(i-12:0/i-14:0/a-13:0/i-14:0) (SMP0051736, PW052644)

Organism: Homo sapiens
Category: Disease

## Description
Cardiolipin (CL) is an important component of the inner mitochondrial membrane where it constitutes about 20% of the total lipid composition. It is essential for the optimal function of numerous enzymes that are involved in mitochondrial energy metabolism. (Wikipedia) Cardiolipin biosynthesis occurs mainly in the mitochondria, but there also exists an alternative synthesis route for CDP-diacylglycerol that takes place in the endoplasmic reticulum. This second route may supplement this pathway. All membrane-localized enzymes are coloured dark green in the image. First, dihydroxyacetone phosphate (or glycerone phosphate) from glycolysis is used by the cytosolic enzyme glycerol-3-phosphate dehydrogenase [NAD(+)] to synthesize sn-glycerol 3-phosphate. Second, the mitochondrial outer membrane enzyme glycerol-3-phosphate acyltransferase esterifies an acyl-group to the sn-1 position of sn-glycerol 3-phosphate to form 1-acyl-sn-glycerol 3-phosphate (lysophosphatidic acid or LPA). Third, the enzyme 1-acyl-sn-glycerol-3-phosphate acyltransferase converts LPA into phosphatidic acid (PA or 1,2-diacyl-sn-glycerol 3-phosphate) by esterifying an acyl-group to the sn-2 position of the glycerol backbone. PA is then transferred to the inner mitochondrial membrane to continue cardiolipin synthesis. Fourth, magnesium-dependent phosphatidate cytidylyltransferase catalyzes the conversion of PA into CDP-diacylglycerol. Fifth, CDP-diacylglycerol--glycerol-3-phosphate 3-phosphatidyltransferase synthesizes phosphatidylglycerophosphate (PGP). Sixth, phosphatidylglycerophosphatase and protein-tyrosine phosphatase dephosphorylates PGP to form phosphatidylglycerol (PG). Last, cardiolipin synthase catalyzes the synthesis of cardiolipin by transferring a phosphatidyl group from a second CDP-diacylglycerol to PG. It requires a divalent metal cation cofactor. Newly synthesized cardiolipins undergo remodeling, a process carried out by the enzyme tafazzin. A mutated tafazzin gene disrupts this post-synthetic remodeling and causes Barth syndrome (BTHS), an X-linked human disease (PMID: 16973164). BTHS patients seem to lack acyl specificity and consequently, many potential cardiolipin species can exist (PMID: 16226238).

## Reactions and transport
1. NADH + Dihydroxyacetone phosphate + Hydrogen Ion => NAD + Glycerol 3-phosphate; catalysed by Glycerol-3-phosphate dehydrogenase [NAD(+)], cytoplasmic (GPD1)
2. Isododecanoyl-CoA + Glycerol 3-phosphate => Coenzyme A + LPA(i-12:0/0:0); catalysed by Glycerol-3-phosphate acyltransferase 1, mitochondrial (GPAM)
3. LPA(i-12:0/0:0) + Isotetradecanoyl-CoA => Coenzyme A + PA(i-12:0/i-14:0); catalysed by 1-acyl-sn-glycerol-3-phosphate acyltransferase epsilon (AGPAT5)
4. PA(i-12:0/i-14:0) + Cytidine triphosphate => Pyrophosphate + CDP-DG(i-12:0/i-14:0); catalysed by Phosphatidate cytidylyltransferase 2 (CDS2); EC 2.7.7.41
5. Glycerol 3-phosphate + CDP-DG(i-12:0/i-14:0) => Cytidine monophosphate + PGP(i-12:0/i-14:0); catalysed by CDP-diacylglycerol--glycerol-3-phosphate 3-phosphatidyltransferase, mitochondrial (PGS1); EC 2.7.8.5
6. PGP(i-12:0/i-14:0) + Water => PG(i-12:0/i-14:0) + Phosphate; catalysed by Phosphatidylglycerophosphatase and protein-tyrosine phosphatase 1 (PTPMT1)
7. PG(i-12:0/i-14:0) + CDP-DG(a-13:0/i-14:0) => Cytidine monophosphate + CL(i-12:0/i-14:0/a-13:0/i-14:0); catalysed by Cardiolipin synthase (CRLS1)

## Linked pathways
Glycolysis via Dihydroxyacetone phosphate

## Proteins
Phosphatidate cytidylyltransferase 2 (CDS2, O95674); Cardiolipin synthase (CRLS1, Q9UJA2); CDP-diacylglycerol--glycerol-3-phosphate 3-phosphatidyltransferase, mitochondrial (PGS1, Q32NB8); Glycerol-3-phosphate acyltransferase 1, mitochondrial (GPAM, Q9HCL2); Glycerol-3-phosphate dehydrogenase [NAD(+)], cytoplasmic (GPD1, P21695); Phosphatidylglycerophosphatase and protein-tyrosine phosphatase 1 (PTPMT1, Q8WUK0); 1-acyl-sn-glycerol-3-phosphate acyltransferase epsilon (AGPAT5, Q9NUQ2)

## Metabolites
CDP-DG(a-13:0/i-14:0); CDP-DG(i-12:0/i-14:0); CL(i-12:0/i-14:0/a-13:0/i-14:0); Coenzyme A; Cytidine monophosphate; Cytidine triphosphate; Dihydroxyacetone phosphate; Glycerol 3-phosphate; Hydrogen Ion; Isododecanoyl-CoA; Isotetradecanoyl-CoA; LPA(i-12:0/0:0); NAD; NADH; PA(i-12:0/i-14:0); PG(i-12:0/i-14:0); PGP(i-12:0/i-14:0); Phosphate; Pyrophosphate; Water

## References
PMID 16678169, PMID 21173190, PMID 22409430, PMID 18238778, PMID 16460752, PMID 24549054, PMID 7772607, PMID 14702039, PMID 17974005